One subsystem of EMBL GEMs Lactobacillus farciminis KCTC 3681 DSM 20184, a genome-scale metabolic model of Lactobacillus farciminis KCTC 3681 DSM 20184: 4 reactions and 1 gene.
The model file names no subsystems; reactions are grouped by the subsystem or pathway that their identifiers have in BiGG, VMH, KEGG or MetaCyc, so a group may be only a fragment of its pathway.

reaction | equation | compartment | EC | gene rule | PMID
Nicotinamide ribonucleotide phosphohydrolase | H2O + NMN → Phosphate + N Ribosylnicotinamide C11H15N2O5 | cytosol | 3.1.3.5 | LF20184_RS09430 [WP_010018777_1] | -
Purine nucleoside phosphorylase | Phosphate + N Ribosylnicotinamide C11H15N2O5 ⇌ H+ + Nicotinamide + Alpha-D-Ribose 1-phosphate | cytosol | 2.4.2.1 | - | -
Nicotinate D-ribonucleotide synthase (ATP) | ATP + Nicotinate D-ribonucleoside → ADP + H+ + Nicotinate D-ribonucleotide | cytosol | 2.7.1.173 | LF20184_RS09430 [WP_010018777_1] | -
5'-nucleotidase | H2O + Nicotinate D-ribonucleotide → Phosphate + Nicotinate D-ribonucleoside | cytosol | 3.1.3.5 | - | -

Subsystem: NAD Metabolism